A KEGG organism pathway
Organism: Flavobacterium nackdongense (Prokaryotes > Bacteria > Bacteroidota > Flavobacterium) (part 6 of 6)
Genes are placed on KEGG's reference pathway by orthology. The organism may not use every step.

[Further reactions]
* Biotin <=> Biotinyl-5'-AMP. ATP + Biotin <=> Diphosphate + Biotinyl-5'-AMP (R01074, EC 6.3.4.15). Catalysed by BirA family transcriptional regulator, biotin operon repressor / biotin---[acetyl-CoA-carboxylase] ligase: E1750_15525.
* Biotinyl-5'-AMP <=> Holo-[carboxylase]. Biotinyl-5'-AMP + Apo-[carboxylase] <=> AMP + Holo-[carboxylase] (R05145, EC 6.3.4.15). Catalysed by BirA family transcriptional regulator, biotin operon repressor / biotin---[acetyl-CoA-carboxylase] ligase: E1750_15525.
* HCO3- <=> CO2. HCO3- + H+ <=> CO2 + H2O (R10092, EC 4.2.1.1). Catalysed by carbonic anhydrase: E1750_01890, E1750_03575.
* ADP-glucose <=> alpha-Maltose 1-phosphate. ADP-glucose + D-Glucose 1-phosphate <=> ADP + alpha-Maltose 1-phosphate (R11530, EC 2.4.1.342). Catalysed by alpha-maltose-1-phosphate synthase: glgA (E1750_06575), E1750_14070.
* alpha-Maltose 1-phosphate <=> Amylose. alpha-Maltose 1-phosphate + Amylose(n) <=> Orthophosphate + Amylose(n+2) (R09994, EC 2.4.99.16). Catalysed by starch synthase (maltosyl-transferring): E1750_02165.
* Starch <=> alpha-D-Glucose. Starch + H2O <=> D-Glucose + Starch (R01790, EC 3.2.1.3). Catalysed by glucan 1,4-alpha-glucosidase: E1750_03930.
* Starch <=> Dextrin. Starch <=> Dextrin + Maltose (R02112, EC 3.2.1.1). Catalysed by alpha-amylase: E1750_08965; maltose alpha-D-glucosyltransferase / alpha-amylase: E1750_02155.
* Maltodextrin <=> Maltose. Maltodextrin + H2O <=> Maltose (R11262, EC 3.2.1.1). Catalysed by alpha-amylase: E1750_08965; maltose alpha-D-glucosyltransferase / alpha-amylase: E1750_02155.
* Maltose <=> alpha,alpha-Trehalose (R01557, EC 5.4.99.16). Catalysed by maltose alpha-D-glucosyltransferase / alpha-amylase: E1750_02155.
* Tetrahydrobiopterin <=> 4a-Hydroxytetrahydrobiopterin. L-Phenylalanine + Tetrahydrobiopterin + Oxygen <=> L-Tyrosine + 4a-Hydroxytetrahydrobiopterin (R07211, EC 1.14.16.1). Catalysed by phenylalanine-4-hydroxylase: E1750_06700.
* Tetrahydrobiopterin <=> 7,8-Dihydrobiopterin. Tetrahydrobiopterin + NADP+ <=> 7,8-Dihydrobiopterin + NADPH + H+ (R11765, EC 1.5.1.3). Catalysed by dihydrofolate reductase: E1750_08695.
* O-Acetyl-L-serine <=> S-Sulfo-L-cysteine. O-Acetyl-L-serine + Thiosulfate <=> S-Sulfo-L-cysteine + Acetate (R03132, EC 2.5.1.144). Catalysed by S-sulfo-L-cysteine synthase (O-acetyl-L-serine-dependent): cysM (E1750_05085).
* Naringenin <=> Naringenin 7-O-beta-D-glucoside. Naringenin 7-O-beta-D-glucoside + H2O <=> Naringenin + beta-D-Glucose (R13081, EC 3.2.1.21). Catalysed by beta-glucosidase: E1750_10345, E1750_12255, bglX, E1750_16920, E1750_17010, E1750_17015, E1750_17025, E1750_17160.
* (S)-4-Hydroxymandelonitrile <=> Dhurrin. Dhurrin + H2O <=> (S)-4-Hydroxymandelonitrile + beta-D-Glucose (R10035, EC 3.2.1.21). Catalysed by beta-glucosidase: E1750_10345, E1750_12255, bglX, E1750_16920, E1750_17010, E1750_17015, E1750_17025, E1750_17160.
* N-Acylsphingosine <=> Glucosylceramide. Glucosylceramide + H2O <=> D-Glucose + N-Acylsphingosine (R01498, EC 3.2.1.45). Catalysed by glucosylceramidase: E1750_04340, E1750_12250, E1750_13505.
* Galactosylceramide <=> Sulfatide. Sulfatide + H2O <=> Galactosylceramide + Sulfate (R04856, EC 3.1.6.1). Catalysed by arylsulfatase: E1750_02395.
* L-Ribulose 5-phosphate <=> L-Ribulose. ATP + L-Ribulose <=> ADP + L-Ribulose 5-phosphate (R02439, EC 2.7.1.16). Catalysed by L-ribulokinase: E1750_17285.
* Molybdoenzyme molybdenum cofactor <=> Guanylyl molybdenum cofactor. Molybdoenzyme molybdenum cofactor + GTP <=> Guanylyl molybdenum cofactor + Diphosphate (R11581, EC 2.7.7.77). Catalysed by molybdenum cofactor guanylyltransferase: E1750_04075.
* Molybdoenzyme molybdenum cofactor <=> Cytidylyl molybdenum cofactor. Molybdoenzyme molybdenum cofactor + CTP <=> Cytidylyl molybdenum cofactor + Diphosphate (R11582, EC 2.7.7.76). Catalysed by molybdenum cofactor cytidylyltransferase: E1750_03140.
* Propanoate <=> Propanoyl-CoA. ATP + Propanoate + CoA <=> AMP + Diphosphate + Propanoyl-CoA (R00925, EC 6.2.1.1). Catalysed by acetyl-CoA synthetase: acs.
* Propanoate <=> Propanoyl phosphate. ATP + Propanoate <=> ADP + Propanoyl phosphate (R01353, EC 2.7.2.1). Catalysed by acetate kinase: E1750_02560.
* D-Tagatose 6-phosphate <=> D-Tagatose 1,6-bisphosphate. D-Tagatose 6-phosphate + ATP <=> D-Tagatose 1,6-bisphosphate + ADP (R03236, EC 2.7.1.11). Catalysed by 6-phosphofructokinase 1: pfkA; ATP-dependent phosphofructokinase / diphosphate-dependent phosphofructokinase: E1750_06295.
* D-Tagatose 6-phosphate <=> D-Tagatose 1,6-bisphosphate. CTP + D-Tagatose 6-phosphate <=> CDP + D-Tagatose 1,6-bisphosphate (R03237, EC 2.7.1.11). Catalysed by 6-phosphofructokinase 1: pfkA.
* D-Tagatose 6-phosphate <=> D-Tagatose 1,6-bisphosphate. UTP + D-Tagatose 6-phosphate <=> UDP + D-Tagatose 1,6-bisphosphate (R03238, EC 2.7.1.11). Catalysed by 6-phosphofructokinase 1: pfkA.
* D-Tagatose 6-phosphate <=> D-Tagatose 1,6-bisphosphate. ITP + D-Tagatose 6-phosphate <=> IDP + D-Tagatose 1,6-bisphosphate (R03239, EC 2.7.1.11). Catalysed by 6-phosphofructokinase 1: pfkA.
* Glycerone <=> Glycerone phosphate. Phosphoenolpyruvate + Glycerone <=> Pyruvate + Glycerone phosphate (R01012, EC 2.7.1.121). Catalysed by phosphoenolpyruvate---glycerone phosphotransferase subunit DhaK: E1750_17375; phosphoenolpyruvate---glycerone phosphotransferase subunit DhaL: dhaL (E1750_17380).
* Agmatine <=> N-Carbamoylputrescine. Agmatine + H2O <=> N-Carbamoylputrescine + Ammonia (R01416, EC 3.5.3.12). Catalysed by agmatine deiminase: E1750_00755.
* N-Carbamoylputrescine <=> Putrescine. N-Carbamoylputrescine + H2O <=> Putrescine + CO2 + Ammonia (R01152, EC 3.5.1.53). Catalysed by N-carbamoylputrescine amidase: E1750_00775.
* 4-Aminobutyraldehyde <=> 4-Aminobutanoate. 4-Aminobutyraldehyde + NADP+ + H2O <=> 4-Aminobutanoate + NADPH + H+ (R01986, EC 1.2.1.3). Catalysed by aldehyde dehydrogenase (NAD+): E1750_02705.
* 4-Aminobutyraldehyde <=> 4-Aminobutanoate. 4-Aminobutyraldehyde + NAD+ + H2O <=> 4-Aminobutanoate + NADH + H+ (R02549, EC 1.2.1.3). Catalysed by aldehyde dehydrogenase (NAD+): E1750_02705.
* Putrescine <=> N-Acetylputrescine. Acetyl-CoA + Putrescine <=> CoA + N-Acetylputrescine (R01154, EC 2.3.1.57). Catalysed by diamine N-acetyltransferase: E1750_07060.
* L-Glutamate 5-semialdehyde <=> L-Glutamate. L-Glutamate 5-semialdehyde + NAD+ + H2O <=> L-Glutamate + NADH + H+ (R00245, EC 1.2.1.88). Catalysed by 1-pyrroline-5-carboxylate dehydrogenase: pruA.
* 3'-Phosphoadenylyl sulfate <=> Adenylyl sulfate. 3'-Phosphoadenylyl sulfate + H2O <=> Adenylyl sulfate + Orthophosphate (R00508, EC 3.1.3.7). Catalysed by bifunctional oligoribonuclease and PAP phosphatase NrnA: E1750_04790.
* D-Galactose <=> D-Tagatose (R13545, EC 5.3.1.4). Catalysed by L-arabinose isomerase: araA.
* Lactose <=> alpha-D-Glucose + D-Galactose. Lactose + H2O <=> alpha-D-Glucose + D-Galactose (R01678, EC 3.2.1.23). Catalysed by beta-galactosidase: E1750_01010, E1750_12445, E1750_16445, E1750_16465, E1750_16690, E1750_17245.
* Raffinose <=> Sucrose. Raffinose + H2O <=> D-Galactose + Sucrose (R01103, EC 3.2.1.22). Catalysed by alpha-galactosidase: E1750_16695.
* Melibiose <=> D-Glucose. Melibiose + H2O <=> D-Galactose + D-Glucose (R01101, EC 3.2.1.22). Catalysed by alpha-galactosidase: E1750_16695.
* D-Gal alpha 1->6D-Gal alpha 1->6D-Glucose <=> D-Galactose. D-Gal alpha 1->6D-Gal alpha 1->6D-Glucose + H2O <=> D-Galactose + Melibiose (R05549, EC 3.2.1.22). Catalysed by alpha-galactosidase: E1750_16695.
* Raffinose <=> Stachyose. Stachyose + H2O <=> Raffinose + D-Galactose (R03634, EC 3.2.1.22). Catalysed by alpha-galactosidase: E1750_16695.
* sn-Glycerol 3-phosphate <=> Glycerone phosphate. sn-Glycerol 3-phosphate + NAD+ <=> Glycerone phosphate + NADH + H+ (R00842, EC 1.1.1.94). Catalysed by glycerol-3-phosphate dehydrogenase (NAD(P)+): E1750_11745.
* sn-Glycerol 3-phosphate <=> Glycerone phosphate. sn-Glycerol 3-phosphate + NADP+ <=> Glycerone phosphate + NADPH + H+ (R00844, EC 1.1.1.94). Catalysed by glycerol-3-phosphate dehydrogenase (NAD(P)+): E1750_11745.
* sn-Glycerol 3-phosphate <=> Glycerone phosphate. sn-Glycerol 3-phosphate + FAD <=> Glycerone phosphate + FADH2 (R00848, EC 1.1.5.3). Catalysed by glycerol-3-phosphate dehydrogenase subunit C: E1750_04400.
* 1,2-Diacyl-sn-glycerol <=> Phosphatidate. ATP + 1,2-Diacyl-sn-glycerol <=> ADP + Phosphatidate (R02240, EC 2.7.1.107). Catalysed by diacylglycerol kinase (ATP): E1750_00175.
* N-Acetyl-D-glucosamine 6-phosphate <=> N-Acetylmuramic acid 6-phosphate. (R)-Lactate + N-Acetyl-D-glucosamine 6-phosphate <=> N-Acetylmuramic acid 6-phosphate + H2O (R08555, EC 4.2.1.126). Catalysed by N-acetylmuramic acid 6-phosphate etherase: murQ (E1750_05150).
* Lactosylceramide <=> Globotriaosylceramide. H2O + Globotriaosylceramide <=> D-Galactose + Lactosylceramide (R05961, EC 3.2.1.22). Catalysed by alpha-galactosidase: E1750_16695.
* Globotriaosylceramide <=> Globoside. H2O + Globoside <=> N-Acetyl-D-galactosamine + Globotriaosylceramide (R05963, EC 3.2.1.52). Catalysed by hexosaminidase: E1750_00860, E1750_10355, E1750_13245.
* GM3 <=> GM2. GM2 + H2O <=> GM3 + N-Acetyl-D-galactosamine (R06004, EC 3.2.1.52). Catalysed by hexosaminidase: E1750_00860, E1750_10355, E1750_13245.
* Pectate <=> 4-(4-Deoxy-alpha-D-gluc-4-enuronosyl)-D-galacturonate. Pectate <=> 4-(4-Deoxy-alpha-D-gluc-4-enuronosyl)-D-galacturonate + Pectate (R02361, EC 4.2.2.2). Catalysed by pectate lyase: E1750_12220.
* 5-Dehydro-4-deoxy-D-glucuronate <=> (4S)-4,6-Dihydroxy-2,5-dioxohexanoate (R04383, EC 5.3.1.17). Catalysed by 4-deoxy-L-threo-5-hexosulose-uronate ketol-isomerase: kduI (E1750_13485).
* 4-Deoxy-L-threo-hex-4-enopyranuronate <=> 5-Dehydro-4-deoxy-D-glucuronate (R13196, EC 4.2.99.25). Catalysed by unsaturated pyranuronate lyase: E1750_01150.
* CDP-diacylglycerol <=> Phosphatidylglycerophosphate. CDP-diacylglycerol + sn-Glycerol 3-phosphate <=> CMP + Phosphatidylglycerophosphate (R01801, EC 2.7.8.5). Catalysed by CDP-diacylglycerol---glycerol-3-phosphate 3-phosphatidyltransferase: E1750_13365.
* Cardiolipin <=> Phosphatidylglycerol. 2 Phosphatidylglycerol <=> Cardiolipin + Glycerol (R07390, EC 2.7.8.-). Catalysed by cardiolipin synthase A/B: E1750_05035.
* D-Glucose 6-phosphate <=> D-Glucose. ATP + D-Glucose <=> ADP + D-Glucose 6-phosphate (R00299, EC 2.7.1.2). Catalysed by glucokinase: E1750_03430.
* D-Glucose 6-phosphate <=> D-Fructose 6-phosphate (R00771, EC 5.3.1.9). Catalysed by glucose-6-phosphate isomerase: E1750_11795.
* Lactosylceramide <=> Glucosylceramide. Lactosylceramide + H2O <=> Glucosylceramide + D-Galactose (R03355, EC 3.2.1.23). Catalysed by beta-galactosidase: E1750_01010, E1750_12445, E1750_16445, E1750_16465, E1750_16690, E1750_17245.
* Lactosylceramide sulfate <=> Gangliotriaosylceramide-II3 sulfate. Gangliotriaosylceramide-II3 sulfate + H2O <=> Lactosylceramide sulfate + N-Acetyl-D-galactosamine (R12963, EC 3.2.1.52). Catalysed by hexosaminidase: E1750_00860, E1750_10355, E1750_13245.
* Glutathione <=> Cys-Gly. Glutathione + H2O <=> Cys-Gly + L-Glutamate (R00494, EC 3.4.19.13). Catalysed by gamma-glutamyltranspeptidase / glutathione hydrolase: E1750_00450, ggt (E1750_02465).
* Cys-Gly <=> Glycine + L-Cysteine. Cys-Gly + H2O <=> L-Cysteine + Glycine (R00899, EC 3.4.11.1, 3.4.13.-). Catalysed by leucyl aminopeptidase: E1750_02185; dipeptidase D: E1750_04705.
* Glutathione <=> (5-L-Glutamyl)-L-amino acid. Glutathione + L-Amino acid <=> Cys-Gly + (5-L-Glutamyl)-L-amino acid (R01262, EC 2.3.2.2). Catalysed by gamma-glutamyltranspeptidase / glutathione hydrolase: E1750_00450, ggt.
* R-S-Glutathione <=> R-S-Cysteinylglycine. R-S-Glutathione + H2O <=> R-S-Cysteinylglycine + L-Glutamate (R03916, EC 2.3.2.2). Catalysed by gamma-glutamyltranspeptidase / glutathione hydrolase: E1750_00450, ggt.
* R-S-Cysteinylglycine <=> S-Substituted L-cysteine. R-S-Cysteinylglycine + H2O <=> S-Substituted L-cysteine + Glycine (R04951, EC 3.4.11.1, 3.4.13.-). Catalysed by leucyl aminopeptidase: E1750_02185; dipeptidase D: E1750_04705.
* Glutathione disulfide <=> Glutathione. Hydrogen peroxide + 2 Glutathione <=> Glutathione disulfide + 2 H2O (R00274, EC 1.11.1.9). Catalysed by glutathione peroxidase: E1750_03960.
* L-Fucono-1,5-lactone <=> L-Fuconate. L-Fucono-1,5-lactone + H2O <=> L-Fuconate (R10689, EC 3.1.1.120). Catalysed by L-fucono-1,5-lactonase: E1750_15435.
* Peptide <=> L-Proline. Peptide + H2O <=> L-Proline + Peptide (R00135, EC 3.4.11.5). Catalysed by proline iminopeptidase: E1750_01705.
* 4-Hydroxy-2-oxoglutarate <=> Glyoxylate. 4-Hydroxy-2-oxoglutarate <=> Pyruvate + Glyoxylate (R00470, EC 4.1.3.42). Catalysed by 2-dehydro-3-deoxyphosphogluconate aldolase / (4S)-4-hydroxy-2-oxoglutarate aldolase: E1750_16745.
* L-Asparagine <=> L-Aspartate. L-Asparagine + H2O <=> L-Aspartate + Ammonia (R00485, EC 3.5.1.1). Catalysed by L-asparaginase: E1750_09845.
* L-Asparagine <=> L-Aspartate. ATP + L-Aspartate + L-Glutamine + H2O <=> AMP + Diphosphate + L-Asparagine + L-Glutamate (R00578, EC 6.3.5.4). Catalysed by asparagine synthase (glutamine-hydrolysing): asnB (E1750_06155), asnB (E1750_13770).
* ITP <=> IMP. ITP + H2O <=> IMP + Diphosphate (R00720, EC 3.6.1.66). Catalysed by XTP/dITP diphosphohydrolase: E1750_15975.
* ITP <=> IDP. ATP + IDP <=> ADP + ITP (R00722, EC 2.7.4.6). Catalysed by nucleoside-diphosphate kinase: E1750_05740.
* Ethanol <=> Acetaldehyde. Ethanol + NADP+ <=> Acetaldehyde + NADPH + H+ (R00746, EC 1.1.1.2). Catalysed by alcohol dehydrogenase (NADP+): E1750_00915.
* Dolichyl phosphate D-mannose <=> GDP-mannose + Dolichyl phosphate. GDP-mannose + Dolichyl phosphate <=> GDP + Dolichyl phosphate D-mannose (R01009, EC 2.4.1.83). Catalysed by dolichol-phosphate mannosyltransferase: E1750_12385.
* O-Acetyl-L-homoserine <=> L-Homocysteine. O-Acetyl-L-homoserine + Hydrogen sulfide <=> L-Homocysteine + Acetate (R01287, EC 2.5.1.49). Catalysed by O-acetylhomoserine (thiol)-lyase: E1750_12990.
* 2-Oxosuccinamate <=> Oxaloacetate. 2-Oxosuccinamate + H2O <=> Oxaloacetate + Ammonia (R00348, EC 3.5.1.3). Catalysed by omega-amidase: E1750_09660.
* 1,4-beta-D-Xylan <=> D-Xylose. D-Xylose + 1,4-beta-D-Xylan <=> 1,4-beta-D-Xylan + H2O (R01433, EC 3.2.1.37). Catalysed by xylan 1,4-beta-xylosidase: E1750_03385, E1750_17405, E1750_17485, E1750_17495.
* D-Xylose <=> D-Xylulose (R01432, EC 5.3.1.5). Catalysed by xylose isomerase: xylA, E1750_17385.
* Cob(I)alamin <=> Cobamide coenzyme. ATP + Cob(I)alamin <=> Triphosphate + Cobamide coenzyme (R01492, EC 2.5.1.17). Catalysed by cob(I)alamin adenosyltransferase: E1750_04685.
* Deoxycytidine <=> dCMP. dCMP + H2O <=> Deoxycytidine + Orthophosphate (R01664, EC 3.1.3.5). Catalysed by 5'-nucleotidase: E1750_03790; 5'/3'-nucleotidase: surE.
* Deoxycytidine <=> dCMP. ATP + Deoxycytidine <=> ADP + dCMP (R01666, EC 2.7.1.74). Catalysed by deoxyadenosine/deoxycytidine kinase: E1750_12960.
* Pyridoxal <=> Pyridoxamine. Pyridoxamine + H2O + Oxygen <=> Pyridoxal + Ammonia + Hydrogen peroxide (R01710, EC 1.4.3.5). Catalysed by pyridoxamine 5'-phosphate oxidase: pdxH.
* Pyridoxal <=> Pyridoxine. Pyridoxine + Oxygen <=> Pyridoxal + Hydrogen peroxide (R01711, EC 1.4.3.5). Catalysed by pyridoxamine 5'-phosphate oxidase: pdxH.
* O-Acetyl-L-homoserine <=> L-Homocysteine. O-Acetyl-L-homoserine + Thiosulfate + Thioredoxin + H+ <=> L-Homocysteine + Sulfite + Thioredoxin disulfide + Acetate (R02026). Catalysed by O-acetylhomoserine (thiol)-lyase: E1750_12990.
* Imidazole-4-acetaldehyde <=> Imidazole-4-acetate. Imidazole-4-acetaldehyde + NAD+ + H2O <=> Imidazole-4-acetate + NADH + H+ (R04065, EC 1.2.1.3). Catalysed by aldehyde dehydrogenase (NAD+): E1750_02705.
* Nicotinamide-beta-riboside <=> Nicotinamide. Nicotinamide-beta-riboside + Orthophosphate <=> Nicotinamide + alpha-D-Ribose 1-phosphate (R02294, EC 2.4.2.1). Catalysed by purine-nucleoside phosphorylase: E1750_04520.
* Nicotinamide-beta-riboside <=> Nicotinamide D-ribonucleotide. Nicotinamide D-ribonucleotide + H2O <=> Nicotinamide-beta-riboside + Orthophosphate (R02323, EC 3.1.3.5). Catalysed by 5'-nucleotidase: E1750_03790; 5'/3'-nucleotidase: surE.
* Nicotinamide D-ribonucleotide <=> NAD+. ATP + Nicotinamide D-ribonucleotide <=> Diphosphate + NAD+ (R00137, EC 2.7.7.18). Catalysed by nicotinate-nucleotide adenylyltransferase: E1750_11885.
* Deoxycytidine <=> Deoxyuridine. Deoxycytidine + H2O <=> Deoxyuridine + Ammonia (R02485, EC 3.5.4.5). Catalysed by cytidine deaminase: E1750_07555.
* Deoxyuridine <=> dUMP. ATP + Deoxyuridine <=> ADP + dUMP (R02099, EC 2.7.1.21). Catalysed by thymidine kinase: E1750_11980.
* Deoxyuridine <=> dUMP. dUMP + H2O <=> Deoxyuridine + Orthophosphate (R02102, EC 3.1.3.5). Catalysed by 5'-nucleotidase: E1750_03790; 5'/3'-nucleotidase: surE.
* Deoxyuridine <=> Uracil. Deoxyuridine + Orthophosphate <=> Uracil + 2-Deoxy-D-ribose 1-phosphate (R02484, EC 2.4.2.3, 2.4.2.1). Catalysed by uridine phosphorylase: E1750_00670; purine-nucleoside phosphorylase: E1750_04520.
* (R)-S-Lactoylglutathione <=> Methylglyoxal. (R)-S-Lactoylglutathione <=> Glutathione + Methylglyoxal (R02530, EC 4.4.1.5). Catalysed by lactoylglutathione lyase: E1750_03895.
* beta-D-Fructose 6-phosphate <=> alpha-D-Glucose 6-phosphate. alpha-D-Glucose 6-phosphate <=> beta-D-Fructose 6-phosphate (R02740, EC 5.3.1.9). Catalysed by glucose-6-phosphate isomerase: E1750_11795.
* 2-Deoxy-D-ribose 5-phosphate <=> D-Glyceraldehyde 3-phosphate. 2-Deoxy-D-ribose 5-phosphate <=> D-Glyceraldehyde 3-phosphate + Acetaldehyde (R01066, EC 4.1.2.4). Catalysed by deoxyribose-phosphate aldolase: deoC (E1750_08580).
* 3-Oxoacyl-[acyl-carrier protein] <=> (3R)-3-Hydroxyacyl-[acyl-carrier protein]. (3R)-3-Hydroxyacyl-[acyl-carrier protein] + NADP+ <=> 3-Oxoacyl-[acyl-carrier protein] + NADPH + H+ (R02767, EC 1.1.1.100). Catalysed by 3-oxoacyl-[acyl-carrier protein] reductase: fabG.
* (3R)-3-Hydroxyacyl-[acyl-carrier protein] <=> trans-2,3-Dehydroacyl-[acyl-carrier protein]. (3R)-3-Hydroxyacyl-[acyl-carrier protein] <=> trans-2,3-Dehydroacyl-[acyl-carrier protein] + H2O (R10208, EC 4.2.1.59). Catalysed by 3-hydroxyacyl-[acyl-carrier-protein] dehydratase: E1750_02045; UDP-3-O-[3-hydroxymyristoyl] N-acetylglucosamine deacetylase / 3-hydroxyacyl-[acyl-carrier-protein] dehydratase: E1750_01585.
* UDP-N-acetylmuramoyl-L-alanine <=> UDP-N-acetylmuramoyl-L-alanyl-D-glutamate. ATP + UDP-N-acetylmuramoyl-L-alanine + D-Glutamate <=> ADP + Orthophosphate + UDP-N-acetylmuramoyl-L-alanyl-D-glutamate (R02783, EC 6.3.2.9). Catalysed by UDP-N-acetylmuramoylalanine--D-glutamate ligase: murD (E1750_07895).
* UDP-N-acetylmuramoyl-L-alanyl-gamma-D-glutamyl-L-lysine <=> UDPMurNAc(oyl-L-Ala-D-gamma-Glu-L-Lys-D-Ala-D-Ala). ATP + UDP-N-acetylmuramoyl-L-alanyl-gamma-D-glutamyl-L-lysine + D-Alanyl-D-alanine <=> ADP + Orthophosphate + UDPMurNAc(oyl-L-Ala-D-gamma-Glu-L-Lys-D-Ala-D-Ala) (R04573, EC 6.3.2.10). Catalysed by Alr-MurF fusion protein: E1750_12000; UDP-N-acetylmuramoyl-tripeptide--D-alanyl-D-alanine ligase: murF.
* UDPMurNAc(oyl-L-Ala-D-gamma-Glu-L-Lys-D-Ala-D-Ala) <=> MurAc(oyl-L-Ala-D-gamma-Glu-L-Lys-D-Ala-D-Ala)-diphospho-undecaprenol. UDPMurNAc(oyl-L-Ala-D-gamma-Glu-L-Lys-D-Ala-D-Ala) + di-trans,poly-cis-Undecaprenyl phosphate <=> UMP + MurAc(oyl-L-Ala-D-gamma-Glu-L-Lys-D-Ala-D-Ala)-diphospho-undecaprenol (R05629, EC 2.7.8.13). Catalysed by phospho-N-acetylmuramoyl-pentapeptide-transferase: E1750_07890.
* MurAc(oyl-L-Ala-D-gamma-Glu-L-Lys-D-Ala-D-Ala)-diphospho-undecaprenol <=> Undecaprenyl-diphospho-N-acetylmuramoyl-(N-acetylglucosamine)-L-alanyl-gamma-D-glutamyl-L-lysyl-D-alanyl-D-alanine. MurAc(oyl-L-Ala-D-gamma-Glu-L-Lys-D-Ala-D-Ala)-diphospho-undecaprenol + UDP-N-acetyl-alpha-D-glucosamine <=> Undecaprenyl-diphospho-N-acetylmuramoyl-(N-acetylglucosamine)-L-alanyl-gamma-D-glutamyl-L-lysyl-D-alanyl-D-alanine + UDP (R05662, EC 2.4.1.227). Catalysed by UDP-N-acetylglucosamine--N-acetylmuramyl-(pentapeptide) pyrophosphoryl-undecaprenol N-acetylglucosamine transferase: murG.
* XTP <=> Xanthosine 5'-phosphate. XTP + H2O <=> Xanthosine 5'-phosphate + Diphosphate (R02720, EC 3.6.1.66). Catalysed by XTP/dITP diphosphohydrolase: E1750_15975.
* Pantetheine <=> Pantetheine 4'-phosphate. ATP + Pantetheine <=> ADP + Pantetheine 4'-phosphate (R02971, EC 2.7.1.33). Catalysed by type III pantothenate kinase: E1750_08750.
* UDP-N-acetylmuramoyl-L-alanine <=> UDP-N-acetylmuramate. ATP + UDP-N-acetylmuramate + L-Alanine <=> ADP + Orthophosphate + UDP-N-acetylmuramoyl-L-alanine (R03193, EC 6.3.2.8). Catalysed by UDP-N-acetylmuramate--alanine ligase: E1750_07910.
* 4-Trimethylammoniobutanal <=> 4-Trimethylammoniobutanoate. 4-Trimethylammoniobutanal + NAD+ + H2O <=> 4-Trimethylammoniobutanoate + NADH + H+ (R03283, EC 1.2.1.3). Catalysed by aldehyde dehydrogenase (NAD+): E1750_02705.
* 3'-AMP <=> Adenosine. 3'-AMP + H2O <=> Adenosine + Orthophosphate (R01562, EC 3.1.3.6). Catalysed by 5'/3'-nucleotidase: surE.
* 3'-UMP <=> Uridine. 3'-UMP + H2O <=> Uridine + Orthophosphate (R01877, EC 3.1.3.6). Catalysed by 5'/3'-nucleotidase: surE.
* Carbamate <=> Carbamoyl phosphate. ATP + Carbamate <=> ADP + Carbamoyl phosphate (R01395, EC 6.3.5.5). Catalysed by carbamoyl-phosphate synthase large subunit: carB; carbamoyl-phosphate synthase small subunit: carA.
* D-Allose 6-phosphate <=> D-Allulose 6-phosphate (R09030, EC 5.3.1.6). Catalysed by ribose 5-phosphate isomerase B: rpiB, E1750_17365.
* L-Selenocysteine <=> L-Alanine + Hydrogen selenide. L-Selenocysteine + Reduced acceptor <=> Hydrogen selenide + L-Alanine + Acceptor (R03599, EC 4.4.1.16). Catalysed by cysteine desulfurase / selenocysteine lyase: E1750_11565.
* Glutaminyl-tRNA <=> L-Glutamine. ATP + L-Glutamine + tRNA(Gln) <=> AMP + Diphosphate + Glutaminyl-tRNA (R03652, EC 6.1.1.18). Catalysed by glutaminyl-tRNA synthetase: E1750_10820.
* Glutaminyl-tRNA <=> L-Glutamyl-tRNA(Gln). Glutaminyl-tRNA + L-Glutamate + Orthophosphate + ADP <=> L-Glutamyl-tRNA(Gln) + L-Glutamine + ATP + H2O (R03905, EC 6.3.5.7). Catalysed by aspartyl-tRNA(Asn)/glutamyl-tRNA(Gln) amidotransferase subunit A: gatA (E1750_15150).
* 3'-CMP <=> Cytidine. 3'-CMP + H2O <=> Cytidine + Orthophosphate (R02370, EC 3.1.3.6). Catalysed by 5'/3'-nucleotidase: surE.
* Globoside <=> alpha-D-Galactosyl-(1->4)-beta-D-galactosyl-(1->4)-beta-D-glucosyl-(1<->1)-ceramide. alpha-D-Galactosyl-(1->4)-beta-D-galactosyl-(1->4)-beta-D-glucosyl-(1<->1)-ceramide + N-Acetyl-D-galactosamine <=> Globoside + H2O (R04184, EC 3.2.1.52). Catalysed by hexosaminidase: E1750_00860, E1750_10355, E1750_13245.
* alpha-D-Galactosyl-(1->4)-beta-D-galactosyl-(1->4)-beta-D-glucosyl-(1<->1)-ceramide <=> Lactosylceramide. alpha-D-Galactosyl-(1->4)-beta-D-galactosyl-(1->4)-beta-D-glucosyl-(1<->1)-ceramide + H2O <=> D-Galactose + Lactosylceramide (R03618, EC 3.2.1.22). Catalysed by alpha-galactosidase: E1750_16695.
* N-Acetyl-D-galactosaminyl-(N-acetylneuraminyl)-D-galactosyl-D-glucosylceramide <=> GM3. N-Acetyl-D-galactosaminyl-(N-acetylneuraminyl)-D-galactosyl-D-glucosylceramide + H2O <=> GM3 + N-Acetyl-D-galactosamine (R04586, EC 3.2.1.52). Catalysed by hexosaminidase: E1750_00860, E1750_10355, E1750_13245.
* 5-Hydroxyindoleacetaldehyde <=> 5-Hydroxyindoleacetate. 5-Hydroxyindoleacetaldehyde + NAD+ + H2O <=> 5-Hydroxyindoleacetate + H+ + NADH (R04903, EC 1.2.1.3). Catalysed by aldehyde dehydrogenase (NAD+): E1750_02705.
* Selenohomocysteine <=> L-Selenomethionine. Selenohomocysteine + 5-Methyltetrahydropteroyltri-L-glutamate <=> L-Selenomethionine + Tetrahydropteroyltri-L-glutamate (R09365, EC 2.1.1.13). Catalysed by 5-methyltetrahydrofolate--homocysteine methyltransferase: E1750_13065, metH.
* L-Selenomethionine <=> Methaneselenol. L-Selenomethionine + H2O <=> Methaneselenol + Ammonia + 2-Oxobutanoate (R04770, EC 4.4.1.11). Catalysed by methionine-gamma-lyase: E1750_00455.
* L-Selenomethionine <=> Selenomethionyl-tRNA(Met). ATP + L-Selenomethionine + tRNA(Met) <=> AMP + Diphosphate + Selenomethionyl-tRNA(Met) (R04773, EC 6.1.1.10). Catalysed by methionyl-tRNA synthetase: metG (E1750_11250).
* D-Urobilinogen <=> Bilirubin beta-diglucuronide. Bilirubin beta-diglucuronide + 2 H2O + 3 Reduced acceptor <=> D-Urobilinogen + 2 D-Glucuronate + 3 Acceptor (R04979, EC 3.2.1.31). Catalysed by beta-glucuronidase: E1750_16915.
* GA2 <=> Lactosylceramide. GA2 + H2O <=> Lactosylceramide + N-Acetyl-D-galactosamine (R03492, EC 3.2.1.52). Catalysed by hexosaminidase: E1750_00860, E1750_10355, E1750_13245.
* Guanosine 3'-phosphate <=> Guanosine. Guanosine 3'-phosphate + H2O <=> Guanosine + Orthophosphate (R02148, EC 3.1.3.6). Catalysed by 5'/3'-nucleotidase: surE.
* trans-3-Chloroacrylic acid <=> trans-3-Chloroallyl aldehyde. trans-3-Chloroallyl aldehyde + H2O <=> trans-3-Chloroacrylic acid + 2 H+ (R05237, EC 1.2.1.3). Catalysed by aldehyde dehydrogenase (NAD+): E1750_02705.
* cis-3-Chloroacrylic acid <=> cis-3-Chloroallyl aldehyde. cis-3-Chloroallyl aldehyde + H2O <=> cis-3-Chloroacrylic acid + 2 H+ (R05238, EC 1.2.1.3). Catalysed by aldehyde dehydrogenase (NAD+): E1750_02705.
* Chloroacetic acid <=> Chloroacetaldehyde. Chloroacetaldehyde + NAD+ + H2O <=> Chloroacetic acid + NADH + H+ (R05286, EC 1.2.1.3). Catalysed by aldehyde dehydrogenase (NAD+): E1750_02705.
* L-Allothreonine <=> Glycine. L-Allothreonine <=> Glycine + Acetaldehyde (R06171, EC 4.1.2.48). Catalysed by threonine aldolase: E1750_04925.
* Linamarin <=> Acetone cyanohydrin. Linamarin + H2O <=> Acetone cyanohydrin + beta-D-Glucose (R10040, EC 3.2.1.21). Catalysed by beta-glucosidase: E1750_10345, E1750_12255, bglX, E1750_16920, E1750_17010, E1750_17015, E1750_17025, E1750_17160.
* (S)-2-Aminobutanoate <=> 2-Oxobutanoate. (S)-2-Aminobutanoate + 2-Oxoglutarate <=> 2-Oxobutanoate + L-Glutamate (R10991, EC 2.6.1.42). Catalysed by branched-chain amino acid aminotransferase: E1750_03600, E1750_14850.
* H. pylori KDO2-lipid IVA <=> Stearoyl-KDO2-lipid IVA. Octadecanoyl-[acyl-carrier protein] + H. pylori KDO2-lipid IVA <=> Stearoyl-KDO2-lipid IVA + Acyl-carrier protein (R12193, EC 2.3.1.-). Catalysed by Kdo2-lipid IVA lauroyltransferase/acyltransferase: E1750_02430.
* Daidzin <=> Daidzein. Daidzin + H2O <=> Daidzein + beta-D-Glucose (R13051, EC 3.2.1.21). Catalysed by beta-glucosidase: E1750_10345, E1750_12255, bglX, E1750_16920, E1750_17010, E1750_17015, E1750_17025, E1750_17160.
* beta-L-Fucopyranose <=> L-Fucono-1,5-lactone. beta-L-Fucopyranose + NADP+ <=> L-Fucono-1,5-lactone + NADPH + H+ (R13105, EC 1.1.1.435). Catalysed by L-fucose dehydrogenase: E1750_15430.
* Acyl-[acyl-carrier protein] + Malonyl-[acyl-carrier protein] <=> 3-Oxoacyl-[acyl-carrier protein] + CO2 + Acyl-carrier protein (R02768, EC 2.3.1.179). Catalysed by 3-oxoacyl-[acyl-carrier-protein] synthase II: fabF.

[Other genes on the map]
* E1750_05375: c-type cytochrome [K00406]
* E1750_05380: CcoQ/FixQ family Cbb3-type cytochrome c oxidase assembly chaperone [K00407]
* atpB (E1750_11055): ATP synthase F0 subunit A [K02108]
* E1750_11065: F0F1 ATP synthase subunit B [K02109]
* atpE (E1750_11060): ATP synthase F0 subunit C [K02110]
* E1750_11075: F0F1 ATP synthase subunit alpha [K02111; EC 7.1.2.2, 7.2.2.1]
* E1750_10185: F0F1 ATP synthase subunit beta [K02112; EC 7.1.2.2, 7.2.2.1]
* atpH (E1750_11070): ATP synthase F1 subunit delta [K02113]
* E1750_10180: F0F1 ATP synthase subunit epsilon [K02114]
* atpG (E1750_11080): ATP synthase F1 subunit gamma [K02115]
* E1750_12950: cytochrome c oxidase subunit I [K02274; EC 7.1.1.9]
* E1750_12945: cytochrome c oxidase subunit II [K02275; EC 7.1.1.9]
* E1750_08335: heme-copper oxidase subunit III [K02276; EC 7.1.1.9]
* E1750_08340: cytochrome oxidase subunit III [K02276; EC 7.1.1.9]
* E1750_08345: cytochrome C oxidase subunit IV [K02277; EC 7.1.1.9]
* nagB (E1750_00885): glucosamine-6-phosphate deaminase [K02564; EC 3.5.99.6]
* nagB (E1750_13250): glucosamine-6-phosphate deaminase [K02564; EC 3.5.99.6]
* E1750_07880: PASTA domain-containing protein [K03587; EC 3.4.16.4]
* mtgA (E1750_09835): monofunctional biosynthetic peptidoglycan transglycosylase [K03814; EC 2.4.99.28]
* E1750_02080: NAD(P)/FAD-dependent oxidoreductase [K03885; EC 1.6.5.9]
* E1750_10650: penicillin-binding protein [K05366; EC 2.4.99.28, 3.4.16.4]
* mrdA (E1750_08865): penicillin-binding protein 2 [K05515; EC 3.4.16.4]
* E1750_15565: peptidase S13 [K07259; EC 3.4.16.4, 3.4.21.-]
* E1750_10360: c-type cytochrome [K08738]
* ccoN (E1750_05385): cytochrome-c oxidase, cbb3-type subunit I [K15862; EC 7.1.1.9]
* E1750_15440: L-rhamnose mutarotase [K29028; EC 5.1.3.29]

This pathway is Metabolic pathways - Flavobacterium nackdongense.
KEGG pathway fnk01100

[Modules complete in this genome]
* Lysine biosynthesis, DAP aminotransferase pathway, aspartate => lysine (M00527)
* Valine/isoleucine biosynthesis, pyruvate => valine / 2-oxobutanoate => isoleucine (M00019)
* Serine biosynthesis, glycerate-3P => serine (M00020)
* Cysteine biosynthesis, serine => cysteine (M00021)
* Tryptophan biosynthesis, chorismate => tryptophan (M00023)
* C10-C20 isoprenoid biosynthesis, bacteria (M00364)
* Histidine biosynthesis, PRPP => histidine (M00026)
* Methionine degradation (M00035)
* De novo purine biosynthesis, PRPP + glutamine => IMP (M00048)
* Adenine ribonucleotide biosynthesis, IMP => ADP,ATP (M00049)
* Guanine ribonucleotide biosynthesis, IMP => GDP,GTP (M00050)
* Pyrimidine ribonucleotide biosynthesis, UMP => UDP/UTP,CDP/CTP (M00052)
* Cytochrome c oxidase, cbb3-type (M00156)
* Deoxyribonucleotide biosynthesis, ADP/GDP/CDP/UDP => dATP/dGTP/dCTP/dUTP (M00053)
* beta-Oxidation, acyl-CoA synthesis (M00086)
* CMP-KDO biosynthesis, ribulose-5P => CMP-KDO (M00063)
* Histidine degradation, histidine => N-formiminoglutamate => glutamate (M00045)
* NADH:quinone oxidoreductase, prokaryotes (M00144)
* Citrate cycle, first carbon oxidation, oxaloacetate => 2-oxoglutarate (M00010)
* Citrate cycle, second carbon oxidation, 2-oxoglutarate => oxaloacetate (M00011)
* Glycolysis, core module involving three-carbon compounds (M00002)
* Gluconeogenesis, oxaloacetate => fructose-6P (M00003)
* PRPP biosynthesis, ribose-5P => PRPP (M00005)
* Glycolysis (Embden-Meyerhof pathway), glucose => pyruvate (M00001)
* NAD biosynthesis, aspartate => quinolinate => NAD (M00115)
* Pentose phosphate pathway, non-oxidative phase, fructose-6P => ribose-5P (M00007)
* Citrate cycle (TCA cycle, Krebs cycle) (M00009)
* Proline biosynthesis, glutamate => proline (M00015)
* Threonine biosynthesis, aspartate => homoserine => threonine (M00018)
* Coenzyme A biosynthesis, pantothenate => CoA (M00120)
* Heme biosynthesis, plants and bacteria, glutamate => heme (M00121)
* Biotin biosynthesis, pimeloyl-ACP/CoA => biotin (M00123)
* Isoleucine biosynthesis, pyruvate => 2-oxobutanoate (M00535)
* Cytochrome c oxidase, prokaryotes (M00155)
* Glycine cleavage system (M00621)
* Galactose degradation, Leloir pathway, galactose => alpha-D-glucose-1P (M00632)
* UDP-Gal biosynthesis, Gal => UDP-Gal (M00554)
* Galacturonate degradation, bacteria, galacturonate => pyruvate + glyceraldehyde-3P (M00631)
* F-type ATPase, prokaryotes and chloroplasts (M00157)
* Phosphate acetyltransferase-acetate kinase pathway, acetyl-CoA => acetate (M00579)
* Leucine biosynthesis, 2-oxoisovalerate => 2-oxoisocaproate (M00432)
* Fatty acid biosynthesis, initiation (M00082)
* Fatty acid biosynthesis, elongation (M00083)
* CAM (Crassulacean acid metabolism), dark (M00168)
* Pyruvate oxidation, pyruvate => acetyl-CoA (M00307)
* Phosphatidylethanolamine (PE) biosynthesis, PA => PS => PE (M00093)
* CAM (Crassulacean acid metabolism), light (M00169)
* dTDP-L-Rha biosynthesis, Glc-1P => dTDP-L-Rha (M00793)
* Glycogen biosynthesis, glucose-1P => glycogen/starch (M00854)
* Lipoic acid biosynthesis, plants and bacteria, octanoyl-ACP => dihydrolipoyl-E2/H (M00881)
* Proline degradation, proline => glutamate (M00970)
* Proline metabolism (M00972)
* GDP-L-Fuc biosynthesis, GDP-Man => GDP-L-Fuc (M01016)
* UDP-GalNAcA biosynthesis, UDP-GlcNAc => UDP-GalNAcA (M01036)
* GDP-Man biosynthesis, Fru-6P => GDP-Man (M01000)
